Beta oxidation of unsaturated fatty acids (n-9) (peroxisomal) in Homo sapiens
Subsystem of blankName (saracardoso/Metabolic_Models), a genome-scale metabolic model of Homo sapiens. It holds 38 reactions and 9 genes.

reaction | equation | compartment | EC | gene rule | PMID
MAR03326 | hexacosenoyl-CoA + O2 -> H2O2 + trans,cis-2,17-hexacosadienoyl-CoA | peroxisome | 1.3.3.6 | ACOX3 or ACOX1 | -
MAR03327 | H2O + trans,cis-2,17-hexacosadienoyl-CoA -> 3(S)-hydroxy-hexacosenoyl-CoA | peroxisome | 4.2.1.17 | HADHA and EHHADH and ECI1 and ECI2 | -
MAR03328 | 3(S)-hydroxy-hexacosenoyl-CoA + NAD+ -> 3-oxo-hexacosenoyl-CoA + H+ + NADH | peroxisome | 1.1.1.35, 1.1.1.211 | ACAA1 and EHHADH and HSD17B4 | -
MAR03329 | 3-oxo-hexacosenoyl-CoA + CoA -> (15Z)-tetracosenoyl-CoA + acetyl-CoA | peroxisome | 2.3.1.16 | ACAA1 and MYO5B | -
MAR03330 | (15Z)-tetracosenoyl-CoA + O2 -> H2O2 + trans,cis-2,15-tetracosadienoyl-CoA | peroxisome | 1.3.3.6 | ACOX3 or ACOX1 | -
MAR03331 | H2O + trans,cis-2,15-tetracosadienoyl-CoA -> 3(S)-hydroxy-cis-15-tetracosaenoyl-CoA | peroxisome | 4.2.1.17 | HADHA and EHHADH and ECI1 and ECI2 | -
MAR03332 | 3(S)-hydroxy-cis-15-tetracosaenoyl-CoA + NAD+ -> 3-oxo-cis-15-tetracosaenoyl-CoA + H+ + NADH | peroxisome | 1.1.1.35, 1.1.1.211 | ACAA1 and EHHADH and HSD17B4 | -
MAR03333 | 3-oxo-cis-15-tetracosaenoyl-CoA + CoA -> (13Z)-docosenoyl-CoA + acetyl-CoA | peroxisome | 2.3.1.16 | ACAA1 and MYO5B | -
MAR03334 | (13Z)-docosenoyl-CoA + O2 -> H2O2 + trans,cis-2,13-docosadienoyl-CoA | peroxisome | 1.3.3.6 | ACOX3 or ACOX1 | -
MAR03335 | H2O + trans,cis-2,13-docosadienoyl-CoA -> 3(S)-hydroxy-13-cis-docosenoyl-CoA | peroxisome | 4.2.1.17 | HADHA and EHHADH and ECI1 and ECI2 | -
MAR03336 | 3(S)-hydroxy-13-cis-docosenoyl-CoA + NAD+ -> 3-oxo-13cis-docosenoyl-CoA + H+ + NADH | peroxisome | 1.1.1.35, 1.1.1.211 | ACAA1 and EHHADH and HSD17B4 | -
MAR03337 | 3-oxo-13cis-docosenoyl-CoA + CoA -> (11Z)-eicosenoyl-CoA + acetyl-CoA | peroxisome | 2.3.1.16 | ACAA1 and MYO5B | -
MAR03338 | (11Z)-eicosenoyl-CoA + O2 -> H2O2 + trans,cis-2,11-eicosadienoyl-CoA | peroxisome | 1.3.3.6 | ACOX3 or ACOX1 | -
MAR03339 | H2O + trans,cis-2,11-eicosadienoyl-CoA -> 3(S)-hydroxy-11-cis-eicosenoyl-CoA | peroxisome | 4.2.1.17 | HADHA and EHHADH and ECI1 and ECI2 | -
MAR03340 | 3(S)-hydroxy-11-cis-eicosenoyl-CoA + NAD+ -> 3-oxo-11-cis-eicosenoyl-CoA + H+ + NADH | peroxisome | 1.1.1.35, 1.1.1.211 | ACAA1 and EHHADH and HSD17B4 | -
MAR03341 | 3-oxo-11-cis-eicosenoyl-CoA + CoA -> acetyl-CoA + oleoyl-CoA | peroxisome | 2.3.1.16 | ACAA1 and MYO5B | -
MAR03342 | O2 + oleoyl-CoA -> H2O2 + trans,cis-octadeca-2,9-dienoyl-CoA | peroxisome | 1.3.3.6 | ACOX3 or ACOX1 | -
MAR03343 | H2O + trans,cis-octadeca-2,9-dienoyl-CoA -> (S)-3-hydroxyoleyleoyl-CoA | peroxisome | 4.2.1.17 | HADHA and EHHADH and ECI1 and ECI2 | -
MAR03344 | (S)-3-hydroxyoleyleoyl-CoA + NAD+ -> 3-oxooleoyl-CoA + H+ + NADH | peroxisome | 1.1.1.35, 1.1.1.211 | ACAA1 and EHHADH and HSD17B4 | -
MAR03345 | 3-oxooleoyl-CoA + CoA -> 7-hexadecenoyl-CoA + acetyl-CoA | peroxisome | 2.3.1.16 | ACAA1 and MYO5B | -
MAR03346 | 7-hexadecenoyl-CoA + O2 -> H2O2 + trans,cis-hexadeca-2,7-dienoyl-CoA | peroxisome | 1.3.3.6 | ACOX3 or ACOX1 | 1047780, 8973539, 11135616
MAR03347 | H2O + trans,cis-hexadeca-2,7-dienoyl-CoA -> (S)-3-hydroxy-7-hexadecenoyl-CoA | peroxisome | 4.2.1.17 | HADHA and EHHADH and ECI1 and ECI2 | 9920399, 10407780, 9568246, 7923814
MAR03348 | (S)-3-hydroxy-7-hexadecenoyl-CoA + NAD+ -> 3-oxo-7-hexadecenoyl-CoA + H+ + NADH | peroxisome | 1.1.1.35, 1.1.1.211 | ACAA1 and EHHADH and HSD17B4 | 7923814, 8319713, 11427448, 9920399
MAR03349 | 3-oxo-7-hexadecenoyl-CoA + CoA -> 5-tetradecenoyl-CoA + acetyl-CoA | peroxisome | 2.3.1.16 | ACAA1 and MYO5B | 7923814, 9920399, 9568246
MAR03350 | 5-tetradecenoyl-CoA + O2 -> H2O2 + trans,cis-myristo-2,5-dienoyl-CoA | peroxisome | 1.3.3.6 | ACOX3 or ACOX1 | 1047780, 8973539, 11135616
MAR03351 | H2O + trans,cis-myristo-2,5-dienoyl-CoA -> cis-(3S)-hydroxytetradec-5-enoyl-CoA | peroxisome | 4.2.1.17 | HADHA and EHHADH and ECI1 and ECI2 | 9568246, 7923814, 9920399, 10407780
MAR03352 | cis-(3S)-hydroxytetradec-5-enoyl-CoA + NAD+ -> 3-oxomyrist-5-enoyl-CoA + H+ + NADH | peroxisome | 1.1.1.35, 1.1.1.211 | ACAA1 and EHHADH and HSD17B4 | 8319713, 11427448, 9920399, 7923814
MAR03353 | 3-oxomyrist-5-enoyl-CoA + CoA -> (3Z)-dodecenoyl-CoA + acetyl-CoA | peroxisome | 2.3.1.16 | ACAA1 and MYO5B | 9920399, 9568246, 7923814
MAR03355 | (2E)-dodecenoyl-CoA <-> (3Z)-dodecenoyl-CoA | peroxisome | 5.3.3.8 | HADHA and EHHADH and ECI1 and ECI2 | 8486162
MAR03364 | O2 + palmitoleoyl-CoA -> H2O2 + trans,cis-hexadeca-2,9-dienoyl-CoA | peroxisome | 1.3.3.6 | ACOX3 or ACOX1 | 1047780, 8973539, 11135616 Closed in the default model.
MAR03365 | H2O + trans,cis-hexadeca-2,9-dienoyl-CoA -> (S)-3-hydroxypalmitoleoyl-CoA | peroxisome | 4.2.1.17 | HADHA and EHHADH and ECI1 and ECI2 | 9920399, 10407780, 9568246, 7923814
MAR03367 | (S)-3-hydroxypalmitoleoyl-CoA + NAD+ -> 3-oxopalmitoleoyl-CoA + H+ + NADH | peroxisome | 1.1.1.35, 1.1.1.211 | ACAA1 and EHHADH and HSD17B4 | 7923814, 8319713, 11427448, 9920399
MAR03368 | 3-oxopalmitoleoyl-CoA + CoA -> (7Z)-tetradecenoyl-CoA + acetyl-CoA | peroxisome | 2.3.1.16 | ACAA1 and MYO5B | 7923814, 9920399, 9568246
MAR03369 | (7Z)-tetradecenoyl-CoA + O2 -> H2O2 + trans,cis-myristo-2,7-dienoyl-CoA | peroxisome | 1.3.3.6 | ACOX3 or ACOX1 | 1047780, 8973539, 11135616
MAR03370 | H2O + trans,cis-myristo-2,7-dienoyl-CoA -> cis-(3S)-hydroxytetradec-7-enoyl-CoA | peroxisome | 4.2.1.17 | HADHA and EHHADH and ECI1 and ECI2 | 9568246, 7923814, 9920399, 10407780
MAR03372 | cis-(3S)-hydroxytetradec-7-enoyl-CoA + NAD+ -> 3-oxomyrist-7-enoyl-CoA + H+ + NADH | peroxisome | 1.1.1.35, 1.1.1.211 | ACAA1 and EHHADH and HSD17B4 | 8319713, 11427448, 9920399, 7923814
MAR03373 | 3-oxomyrist-7-enoyl-CoA + CoA -> (5Z)-dodecenoyl-CoA + acetyl-CoA | peroxisome | 2.3.1.16 | ACAA1 and MYO5B | 9920399, 9568246, 7923814
MAR03375 | (2E)-dodecenoyl-CoA <-> (5Z)-dodecenoyl-CoA | peroxisome | 5.3.3.8 | HADHA and EHHADH and ECI1 and ECI2 | -